One subsystem of Model Exported from COBRA Toolbox (emilpaulitz/PCM), a genome-scale metabolic model of an organism or community that the file does not name: 5926 reactions and 125 genes (part 42 of 225).

1697. photosystem II, EC 1.10.3.9
   2 H2O, water [chloroplast] + 4 H+, proton [chloroplast] + 4 Photon [chloroplast] + 2 Plastoquinone-9 [chloroplast] + 0.00847227 prot_G00024 [chloroplast] + 0.00585607 prot_G00137 [chloroplast] + 0.00852701 prot_G00232 [chloroplast] + 0.0043989 prot_G00284 [chloroplast] + 0.00411388 prot_G00503 [chloroplast] + 0.00354605 prot_G00579 [chloroplast] + 0.00334461 prot_G00816 [chloroplast] + 0.00747528 prot_G01199 [chloroplast] + 0.0106338 prot_G01365 [chloroplast] + 0.0033811 prot_G01684 [chloroplast] + 0.0118793 prot_G01706 [chloroplast] + 0.0170967 prot_G01731 [chloroplast] + 0.014829 prot_G01779 [chloroplast] + 0.0144323 prot_P56761 [chloroplast] + 0.00342562 prot_P56779 [chloroplast] + 0.00150243 prot_P56781 [chloroplast] + 0.0025454 prot_P56782 [chloroplast] + 0.00239724 prot_P56790 [chloroplast] + 0.00163125 prot_P60129 [chloroplast] + 0.00139477 prot_P61839 [chloroplast] + 0.00161446 prot_P62095 [chloroplast] + 0.00152104 prot_P62100 [chloroplast] + 0.00138054 prot_P62109 [chloroplast] + 0.00172321 prot_P62113 [chloroplast] -> O2, oxygen [chloroplast] + 4 H+, proton [thylakoidLumen] + 2 Plastoquinol-9 [chloroplast]
   Genes: ATTanz_1_CG10190 and ATTanz_1_CG10430 and ATTanz_1_CG11450 and ATTanz_1_CG11570 and ATTanz_1_1G15490 and ATTanz_1_1G42390 and ATTanz_1_1G59910 and ATTanz_1_1G70640 and ATTanz_1_2G14190 and ATTanz_1_2G29960 and ATTanz_1_3G30260 and ATTanz_1_4G14150 and ATTanz_1_5G66040 and AtCg00070 and AtCg00080 and AtCg00220 and AtCg00270 and AtCg00300 and AtCg00550 and AtCg00560 and AtCg00570 and AtCg00580 and AtCg00690 and AtCg00700
   KEGG R09503; MetaNetX MNXR112923

1698. photosystem II, EC 1.10.3.9
   2 H2O, water [chloroplast] + 4 H+, proton [chloroplast] + 4 Photon [chloroplast] + 2 Plastoquinone-9 [chloroplast] + 0.00847227 prot_G00024 [chloroplast] + 0.00585607 prot_G00137 [chloroplast] + 0.00852701 prot_G00232 [chloroplast] + 0.0043989 prot_G00284 [chloroplast] + 0.00411388 prot_G00503 [chloroplast] + 0.00354605 prot_G00579 [chloroplast] + 0.00334461 prot_G00816 [chloroplast] + 0.00747528 prot_G01199 [chloroplast] + 0.0106338 prot_G01365 [chloroplast] + 0.0118793 prot_G01575 [chloroplast] + 0.0266649 prot_G01619 [chloroplast] + 0.0033811 prot_G01684 [chloroplast] + 0.0170967 prot_G01731 [chloroplast] + 0.0144323 prot_P56761 [chloroplast] + 0.00342562 prot_P56779 [chloroplast] + 0.00150243 prot_P56781 [chloroplast] + 0.0025454 prot_P56782 [chloroplast] + 0.00239724 prot_P56790 [chloroplast] + 0.00163125 prot_P60129 [chloroplast] + 0.00139477 prot_P61839 [chloroplast] + 0.00161446 prot_P62095 [chloroplast] + 0.00152104 prot_P62100 [chloroplast] + 0.00138054 prot_P62109 [chloroplast] + 0.00172321 prot_P62113 [chloroplast] -> O2, oxygen [chloroplast] + 4 H+, proton [thylakoidLumen] + 2 Plastoquinol-9 [chloroplast]
   Genes: ATTanz_1_CG10110 and ATTanz_1_CG10500 and ATTanz_1_CG11450 and ATTanz_1_CG11570 and ATTanz_1_1G15490 and ATTanz_1_1G42390 and ATTanz_1_1G59910 and ATTanz_1_1G70640 and ATTanz_1_2G14190 and ATTanz_1_2G29960 and ATTanz_1_3G30260 and ATTanz_1_4G14150 and ATTanz_1_5G66040 and AtCg00070 and AtCg00080 and AtCg00220 and AtCg00270 and AtCg00300 and AtCg00550 and AtCg00560 and AtCg00570 and AtCg00580 and AtCg00690 and AtCg00700
   KEGG R09503; MetaNetX MNXR112923

1699. photosystem II, EC 1.10.3.9
   2 H2O, water [chloroplast] + 4 H+, proton [chloroplast] + 4 Photon [chloroplast] + 2 Plastoquinone-9 [chloroplast] + 0.00847227 prot_G00024 [chloroplast] + 0.00585607 prot_G00137 [chloroplast] + 0.00852701 prot_G00232 [chloroplast] + 0.0043989 prot_G00284 [chloroplast] + 0.00411388 prot_G00503 [chloroplast] + 0.00354605 prot_G00579 [chloroplast] + 0.00334461 prot_G00816 [chloroplast] + 0.00747528 prot_G01199 [chloroplast] + 0.0106338 prot_G01365 [chloroplast] + 0.0106965 prot_G01588 [chloroplast] + 0.0033811 prot_G01684 [chloroplast] + 0.0266649 prot_G01698 [chloroplast] + 0.0170967 prot_G01717 [chloroplast] + 0.0144323 prot_P56761 [chloroplast] + 0.00342562 prot_P56779 [chloroplast] + 0.00150243 prot_P56781 [chloroplast] + 0.0025454 prot_P56782 [chloroplast] + 0.00239724 prot_P56790 [chloroplast] + 0.00163125 prot_P60129 [chloroplast] + 0.00139477 prot_P61839 [chloroplast] + 0.00161446 prot_P62095 [chloroplast] + 0.00152104 prot_P62100 [chloroplast] + 0.00138054 prot_P62109 [chloroplast] + 0.00172321 prot_P62113 [chloroplast] -> O2, oxygen [chloroplast] + 4 H+, proton [thylakoidLumen] + 2 Plastoquinol-9 [chloroplast]
   Genes: ATTanz_1_CG10360 and ATTanz_1_CG10540 and ATTanz_1_CG11150 and ATTanz_1_CG11570 and ATTanz_1_1G15490 and ATTanz_1_1G42390 and ATTanz_1_1G59910 and ATTanz_1_1G70640 and ATTanz_1_2G14190 and ATTanz_1_2G29960 and ATTanz_1_3G30260 and ATTanz_1_4G14150 and ATTanz_1_5G66040 and AtCg00070 and AtCg00080 and AtCg00220 and AtCg00270 and AtCg00300 and AtCg00550 and AtCg00560 and AtCg00570 and AtCg00580 and AtCg00690 and AtCg00700
   KEGG R09503; MetaNetX MNXR112923

1700. photosystem II, EC 1.10.3.9
   2 H2O, water [chloroplast] + 4 H+, proton [chloroplast] + 4 Photon [chloroplast] + 2 Plastoquinone-9 [chloroplast] + 0.00847227 prot_G00024 [chloroplast] + 0.00585607 prot_G00137 [chloroplast] + 0.00852701 prot_G00232 [chloroplast] + 0.0043989 prot_G00284 [chloroplast] + 0.00411388 prot_G00503 [chloroplast] + 0.00354605 prot_G00579 [chloroplast] + 0.00334461 prot_G00816 [chloroplast] + 0.00747528 prot_G01199 [chloroplast] + 0.0106338 prot_G01365 [chloroplast] + 0.0118793 prot_G01589 [chloroplast] + 0.0266649 prot_G01619 [chloroplast] + 0.0170967 prot_G01673 [chloroplast] + 0.0033811 prot_G01684 [chloroplast] + 0.0144323 prot_P56761 [chloroplast] + 0.00342562 prot_P56779 [chloroplast] + 0.00150243 prot_P56781 [chloroplast] + 0.0025454 prot_P56782 [chloroplast] + 0.00239724 prot_P56790 [chloroplast] + 0.00163125 prot_P60129 [chloroplast] + 0.00139477 prot_P61839 [chloroplast] + 0.00161446 prot_P62095 [chloroplast] + 0.00152104 prot_P62100 [chloroplast] + 0.00138054 prot_P62109 [chloroplast] + 0.00172321 prot_P62113 [chloroplast] -> O2, oxygen [chloroplast] + 4 H+, proton [thylakoidLumen] + 2 Plastoquinol-9 [chloroplast]
   Genes: ATTanz_1_CG10300 and ATTanz_1_CG10500 and ATTanz_1_CG11250 and ATTanz_1_CG11570 and ATTanz_1_1G15490 and ATTanz_1_1G42390 and ATTanz_1_1G59910 and ATTanz_1_1G70640 and ATTanz_1_2G14190 and ATTanz_1_2G29960 and ATTanz_1_3G30260 and ATTanz_1_4G14150 and ATTanz_1_5G66040 and AtCg00070 and AtCg00080 and AtCg00220 and AtCg00270 and AtCg00300 and AtCg00550 and AtCg00560 and AtCg00570 and AtCg00580 and AtCg00690 and AtCg00700
   KEGG R09503; MetaNetX MNXR112923

1701. photosystem II, EC 1.10.3.9
   2 H2O, water [chloroplast] + 4 H+, proton [chloroplast] + 4 Photon [chloroplast] + 2 Plastoquinone-9 [chloroplast] + 0.00847227 prot_G00024 [chloroplast] + 0.00585607 prot_G00137 [chloroplast] + 0.00852701 prot_G00232 [chloroplast] + 0.0043989 prot_G00284 [chloroplast] + 0.00411388 prot_G00503 [chloroplast] + 0.00354605 prot_G00579 [chloroplast] + 0.00334461 prot_G00816 [chloroplast] + 0.00747528 prot_G01199 [chloroplast] + 0.0106338 prot_G01365 [chloroplast] + 0.0118793 prot_G01575 [chloroplast] + 0.0033811 prot_G01684 [chloroplast] + 0.0266649 prot_G01696 [chloroplast] + 0.0167511 prot_G01767 [chloroplast] + 0.0144323 prot_P56761 [chloroplast] + 0.00342562 prot_P56779 [chloroplast] + 0.00150243 prot_P56781 [chloroplast] + 0.0025454 prot_P56782 [chloroplast] + 0.00239724 prot_P56790 [chloroplast] + 0.00163125 prot_P60129 [chloroplast] + 0.00139477 prot_P61839 [chloroplast] + 0.00161446 prot_P62095 [chloroplast] + 0.00152104 prot_P62100 [chloroplast] + 0.00138054 prot_P62109 [chloroplast] + 0.00172321 prot_P62113 [chloroplast] -> O2, oxygen [chloroplast] + 4 H+, proton [thylakoidLumen] + 2 Plastoquinol-9 [chloroplast]
   Genes: ATTanz_1_CG10110 and ATTanz_1_CG10590 and ATTanz_1_CG11350 and ATTanz_1_CG11570 and ATTanz_1_1G15490 and ATTanz_1_1G42390 and ATTanz_1_1G59910 and ATTanz_1_1G70640 and ATTanz_1_2G14190 and ATTanz_1_2G29960 and ATTanz_1_3G30260 and ATTanz_1_4G14150 and ATTanz_1_5G66040 and AtCg00070 and AtCg00080 and AtCg00220 and AtCg00270 and AtCg00300 and AtCg00550 and AtCg00560 and AtCg00570 and AtCg00580 and AtCg00690 and AtCg00700
   KEGG R09503; MetaNetX MNXR112923

1702. photosystem II, EC 1.10.3.9
   2 H2O, water [chloroplast] + 4 H+, proton [chloroplast] + 4 Photon [chloroplast] + 2 Plastoquinone-9 [chloroplast] + 0.00847227 prot_G00024 [chloroplast] + 0.00585607 prot_G00137 [chloroplast] + 0.00852701 prot_G00232 [chloroplast] + 0.0043989 prot_G00284 [chloroplast] + 0.00411388 prot_G00503 [chloroplast] + 0.00354605 prot_G00579 [chloroplast] + 0.00334461 prot_G00816 [chloroplast] + 0.00721216 prot_G01079 [chloroplast] + 0.0106338 prot_G01365 [chloroplast] + 0.0170967 prot_G01601 [chloroplast] + 0.0266649 prot_G01619 [chloroplast] + 0.0033811 prot_G01740 [chloroplast] + 0.0118793 prot_G01761 [chloroplast] + 0.0144323 prot_P56761 [chloroplast] + 0.00342562 prot_P56779 [chloroplast] + 0.00150243 prot_P56781 [chloroplast] + 0.0025454 prot_P56782 [chloroplast] + 0.00239724 prot_P56790 [chloroplast] + 0.00163125 prot_P60129 [chloroplast] + 0.00139477 prot_P61839 [chloroplast] + 0.00161446 prot_P62095 [chloroplast] + 0.00152104 prot_P62100 [chloroplast] + 0.00138054 prot_P62109 [chloroplast] + 0.00172321 prot_P62113 [chloroplast] -> O2, oxygen [chloroplast] + 4 H+, proton [thylakoidLumen] + 2 Plastoquinol-9 [chloroplast]
   Genes: ATTanz_1_CG10500 and ATTanz_1_CG11030 and ATTanz_1_CG11160 and ATTanz_1_CG12230 and ATTanz_1_1G15490 and ATTanz_1_1G42390 and ATTanz_1_1G59910 and ATTanz_1_1G70640 and ATTanz_1_2G14190 and ATTanz_1_2G29960 and ATTanz_1_3G30260 and ATTanz_1_4G28350 and ATTanz_1_5G66040 and AtCg00070 and AtCg00080 and AtCg00220 and AtCg00270 and AtCg00300 and AtCg00550 and AtCg00560 and AtCg00570 and AtCg00580 and AtCg00690 and AtCg00700
   KEGG R09503; MetaNetX MNXR112923

1703. photosystem II, EC 1.10.3.9
   2 H2O, water [chloroplast] + 4 H+, proton [chloroplast] + 4 Photon [chloroplast] + 2 Plastoquinone-9 [chloroplast] + 0.00847227 prot_G00024 [chloroplast] + 0.00585607 prot_G00137 [chloroplast] + 0.00852701 prot_G00232 [chloroplast] + 0.0043989 prot_G00284 [chloroplast] + 0.00411388 prot_G00503 [chloroplast] + 0.00354605 prot_G00579 [chloroplast] + 0.00334461 prot_G00816 [chloroplast] + 0.00747528 prot_G01199 [chloroplast] + 0.0106338 prot_G01365 [chloroplast] + 0.0106965 prot_G01588 [chloroplast] + 0.0266649 prot_G01698 [chloroplast] + 0.0033811 prot_G01765 [chloroplast] + 0.0167511 prot_G01767 [chloroplast] + 0.0144323 prot_P56761 [chloroplast] + 0.00342562 prot_P56779 [chloroplast] + 0.00150243 prot_P56781 [chloroplast] + 0.0025454 prot_P56782 [chloroplast] + 0.00239724 prot_P56790 [chloroplast] + 0.00163125 prot_P60129 [chloroplast] + 0.00139477 prot_P61839 [chloroplast] + 0.00161446 prot_P62095 [chloroplast] + 0.00152104 prot_P62100 [chloroplast] + 0.00138054 prot_P62109 [chloroplast] + 0.00172321 prot_P62113 [chloroplast] -> O2, oxygen [chloroplast] + 4 H+, proton [thylakoidLumen] + 2 Plastoquinol-9 [chloroplast]
   Genes: ATTanz_1_CG10360 and ATTanz_1_CG10540 and ATTanz_1_CG11350 and ATTanz_1_CG11360 and ATTanz_1_1G15490 and ATTanz_1_1G42390 and ATTanz_1_1G59910 and ATTanz_1_1G70640 and ATTanz_1_2G14190 and ATTanz_1_2G29960 and ATTanz_1_3G30260 and ATTanz_1_4G14150 and ATTanz_1_5G66040 and AtCg00070 and AtCg00080 and AtCg00220 and AtCg00270 and AtCg00300 and AtCg00550 and AtCg00560 and AtCg00570 and AtCg00580 and AtCg00690 and AtCg00700
   KEGG R09503; MetaNetX MNXR112923

1704. photosystem II, EC 1.10.3.9
   2 H2O, water [chloroplast] + 4 H+, proton [chloroplast] + 4 Photon [chloroplast] + 2 Plastoquinone-9 [chloroplast] + 0.00847227 prot_G00024 [chloroplast] + 0.00585607 prot_G00137 [chloroplast] + 0.00852701 prot_G00232 [chloroplast] + 0.0043989 prot_G00284 [chloroplast] + 0.00411388 prot_G00503 [chloroplast] + 0.00354605 prot_G00579 [chloroplast] + 0.00334461 prot_G00816 [chloroplast] + 0.00747528 prot_G01199 [chloroplast] + 0.0106338 prot_G01365 [chloroplast] + 0.0106965 prot_G01588 [chloroplast] + 0.0033811 prot_G01664 [chloroplast] + 0.0266649 prot_G01698 [chloroplast] + 0.0170967 prot_G01731 [chloroplast] + 0.0144323 prot_P56761 [chloroplast] + 0.00342562 prot_P56779 [chloroplast] + 0.00150243 prot_P56781 [chloroplast] + 0.0025454 prot_P56782 [chloroplast] + 0.00239724 prot_P56790 [chloroplast] + 0.00163125 prot_P60129 [chloroplast] + 0.00139477 prot_P61839 [chloroplast] + 0.00161446 prot_P62095 [chloroplast] + 0.00152104 prot_P62100 [chloroplast] + 0.00138054 prot_P62109 [chloroplast] + 0.00172321 prot_P62113 [chloroplast] -> O2, oxygen [chloroplast] + 4 H+, proton [thylakoidLumen] + 2 Plastoquinol-9 [chloroplast]
   Genes: ATTanz_1_CG10360 and ATTanz_1_CG10540 and ATTanz_1_CG11260 and ATTanz_1_CG11450 and ATTanz_1_1G15490 and ATTanz_1_1G42390 and ATTanz_1_1G59910 and ATTanz_1_1G70640 and ATTanz_1_2G14190 and ATTanz_1_2G29960 and ATTanz_1_3G30260 and ATTanz_1_4G14150 and ATTanz_1_5G66040 and AtCg00070 and AtCg00080 and AtCg00220 and AtCg00270 and AtCg00300 and AtCg00550 and AtCg00560 and AtCg00570 and AtCg00580 and AtCg00690 and AtCg00700
   KEGG R09503; MetaNetX MNXR112923

1705. photosystem II, EC 1.10.3.9
   2 H2O, water [chloroplast] + 4 H+, proton [chloroplast] + 4 Photon [chloroplast] + 2 Plastoquinone-9 [chloroplast] + 0.00847227 prot_G00024 [chloroplast] + 0.00585607 prot_G00137 [chloroplast] + 0.00852701 prot_G00232 [chloroplast] + 0.0043989 prot_G00284 [chloroplast] + 0.00411388 prot_G00503 [chloroplast] + 0.00354605 prot_G00579 [chloroplast] + 0.00334461 prot_G00816 [chloroplast] + 0.00747528 prot_G01199 [chloroplast] + 0.0106338 prot_G01365 [chloroplast] + 0.0106965 prot_G01588 [chloroplast] + 0.0170967 prot_G01673 [chloroplast] + 0.0266649 prot_G01698 [chloroplast] + 0.0033811 prot_G01722 [chloroplast] + 0.0144323 prot_P56761 [chloroplast] + 0.00342562 prot_P56779 [chloroplast] + 0.00150243 prot_P56781 [chloroplast] + 0.0025454 prot_P56782 [chloroplast] + 0.00239724 prot_P56790 [chloroplast] + 0.00163125 prot_P60129 [chloroplast] + 0.00139477 prot_P61839 [chloroplast] + 0.00161446 prot_P62095 [chloroplast] + 0.00152104 prot_P62100 [chloroplast] + 0.00138054 prot_P62109 [chloroplast] + 0.00172321 prot_P62113 [chloroplast] -> O2, oxygen [chloroplast] + 4 H+, proton [thylakoidLumen] + 2 Plastoquinol-9 [chloroplast]
   Genes: ATTanz_1_CG10360 and ATTanz_1_CG10540 and ATTanz_1_CG11250 and ATTanz_1_CG11460 and ATTanz_1_1G15490 and ATTanz_1_1G42390 and ATTanz_1_1G59910 and ATTanz_1_1G70640 and ATTanz_1_2G14190 and ATTanz_1_2G29960 and ATTanz_1_3G30260 and ATTanz_1_4G14150 and ATTanz_1_5G66040 and AtCg00070 and AtCg00080 and AtCg00220 and AtCg00270 and AtCg00300 and AtCg00550 and AtCg00560 and AtCg00570 and AtCg00580 and AtCg00690 and AtCg00700
   KEGG R09503; MetaNetX MNXR112923

1706. photosystem II, EC 1.10.3.9
   2 H2O, water [chloroplast] + 4 H+, proton [chloroplast] + 4 Photon [chloroplast] + 2 Plastoquinone-9 [chloroplast] + 0.00847227 prot_G00024 [chloroplast] + 0.00585607 prot_G00137 [chloroplast] + 0.00852701 prot_G00232 [chloroplast] + 0.0043989 prot_G00284 [chloroplast] + 0.00411388 prot_G00503 [chloroplast] + 0.00354605 prot_G00579 [chloroplast] + 0.00334461 prot_G00816 [chloroplast] + 0.00747528 prot_G01199 [chloroplast] + 0.0106338 prot_G01365 [chloroplast] + 0.0106965 prot_G01588 [chloroplast] + 0.0170967 prot_G01673 [chloroplast] + 0.0033811 prot_G01684 [chloroplast] + 0.014829 prot_G01779 [chloroplast] + 0.0144323 prot_P56761 [chloroplast] + 0.00342562 prot_P56779 [chloroplast] + 0.00150243 prot_P56781 [chloroplast] + 0.0025454 prot_P56782 [chloroplast] + 0.00239724 prot_P56790 [chloroplast] + 0.00163125 prot_P60129 [chloroplast] + 0.00139477 prot_P61839 [chloroplast] + 0.00161446 prot_P62095 [chloroplast] + 0.00152104 prot_P62100 [chloroplast] + 0.00138054 prot_P62109 [chloroplast] + 0.00172321 prot_P62113 [chloroplast] -> O2, oxygen [chloroplast] + 4 H+, proton [thylakoidLumen] + 2 Plastoquinol-9 [chloroplast]
   Genes: ATTanz_1_CG10360 and ATTanz_1_CG10430 and ATTanz_1_CG11250 and ATTanz_1_CG11570 and ATTanz_1_1G15490 and ATTanz_1_1G42390 and ATTanz_1_1G59910 and ATTanz_1_1G70640 and ATTanz_1_2G14190 and ATTanz_1_2G29960 and ATTanz_1_3G30260 and ATTanz_1_4G14150 and ATTanz_1_5G66040 and AtCg00070 and AtCg00080 and AtCg00220 and AtCg00270 and AtCg00300 and AtCg00550 and AtCg00560 and AtCg00570 and AtCg00580 and AtCg00690 and AtCg00700
   KEGG R09503; MetaNetX MNXR112923

1707. photosystem II, EC 1.10.3.9
   2 H2O, water [chloroplast] + 4 H+, proton [chloroplast] + 4 Photon [chloroplast] + 2 Plastoquinone-9 [chloroplast] + 0.00847227 prot_G00024 [chloroplast] + 0.00585607 prot_G00137 [chloroplast] + 0.00852701 prot_G00232 [chloroplast] + 0.0043989 prot_G00284 [chloroplast] + 0.00411388 prot_G00503 [chloroplast] + 0.00354605 prot_G00579 [chloroplast] + 0.00334461 prot_G00816 [chloroplast] + 0.00747528 prot_G01199 [chloroplast] + 0.0106338 prot_G01365 [chloroplast] + 0.0118793 prot_G01589 [chloroplast] + 0.0033811 prot_G01684 [chloroplast] + 0.0266649 prot_G01696 [chloroplast] + 0.0170967 prot_G01717 [chloroplast] + 0.0144323 prot_P56761 [chloroplast] + 0.00342562 prot_P56779 [chloroplast] + 0.00150243 prot_P56781 [chloroplast] + 0.0025454 prot_P56782 [chloroplast] + 0.00239724 prot_P56790 [chloroplast] + 0.00163125 prot_P60129 [chloroplast] + 0.00139477 prot_P61839 [chloroplast] + 0.00161446 prot_P62095 [chloroplast] + 0.00152104 prot_P62100 [chloroplast] + 0.00138054 prot_P62109 [chloroplast] + 0.00172321 prot_P62113 [chloroplast] -> O2, oxygen [chloroplast] + 4 H+, proton [thylakoidLumen] + 2 Plastoquinol-9 [chloroplast]
   Genes: ATTanz_1_CG10300 and ATTanz_1_CG10590 and ATTanz_1_CG11150 and ATTanz_1_CG11570 and ATTanz_1_1G15490 and ATTanz_1_1G42390 and ATTanz_1_1G59910 and ATTanz_1_1G70640 and ATTanz_1_2G14190 and ATTanz_1_2G29960 and ATTanz_1_3G30260 and ATTanz_1_4G14150 and ATTanz_1_5G66040 and AtCg00070 and AtCg00080 and AtCg00220 and AtCg00270 and AtCg00300 and AtCg00550 and AtCg00560 and AtCg00570 and AtCg00580 and AtCg00690 and AtCg00700
   KEGG R09503; MetaNetX MNXR112923

1708. photosystem II, EC 1.10.3.9
   2 H2O, water [chloroplast] + 4 H+, proton [chloroplast] + 4 Photon [chloroplast] + 2 Plastoquinone-9 [chloroplast] + 0.00847227 prot_G00024 [chloroplast] + 0.00585607 prot_G00137 [chloroplast] + 0.00852701 prot_G00232 [chloroplast] + 0.0043989 prot_G00284 [chloroplast] + 0.00411388 prot_G00503 [chloroplast] + 0.00354605 prot_G00579 [chloroplast] + 0.00334461 prot_G00816 [chloroplast] + 0.00747528 prot_G01199 [chloroplast] + 0.0106338 prot_G01365 [chloroplast] + 0.0118793 prot_G01589 [chloroplast] + 0.0266649 prot_G01619 [chloroplast] + 0.0170967 prot_G01731 [chloroplast] + 0.0033811 prot_G01765 [chloroplast] + 0.0144323 prot_P56761 [chloroplast] + 0.00342562 prot_P56779 [chloroplast] + 0.00150243 prot_P56781 [chloroplast] + 0.0025454 prot_P56782 [chloroplast] + 0.00239724 prot_P56790 [chloroplast] + 0.00163125 prot_P60129 [chloroplast] + 0.00139477 prot_P61839 [chloroplast] + 0.00161446 prot_P62095 [chloroplast] + 0.00152104 prot_P62100 [chloroplast] + 0.00138054 prot_P62109 [chloroplast] + 0.00172321 prot_P62113 [chloroplast] -> O2, oxygen [chloroplast] + 4 H+, proton [thylakoidLumen] + 2 Plastoquinol-9 [chloroplast]
   Genes: ATTanz_1_CG10300 and ATTanz_1_CG10500 and ATTanz_1_CG11360 and ATTanz_1_CG11450 and ATTanz_1_1G15490 and ATTanz_1_1G42390 and ATTanz_1_1G59910 and ATTanz_1_1G70640 and ATTanz_1_2G14190 and ATTanz_1_2G29960 and ATTanz_1_3G30260 and ATTanz_1_4G14150 and ATTanz_1_5G66040 and AtCg00070 and AtCg00080 and AtCg00220 and AtCg00270 and AtCg00300 and AtCg00550 and AtCg00560 and AtCg00570 and AtCg00580 and AtCg00690 and AtCg00700
   KEGG R09503; MetaNetX MNXR112923

1709. photosystem II, EC 1.10.3.9
   2 H2O, water [chloroplast] + 4 H+, proton [chloroplast] + 4 Photon [chloroplast] + 2 Plastoquinone-9 [chloroplast] + 0.00847227 prot_G00024 [chloroplast] + 0.00585607 prot_G00137 [chloroplast] + 0.00852701 prot_G00232 [chloroplast] + 0.0043989 prot_G00284 [chloroplast] + 0.00411388 prot_G00503 [chloroplast] + 0.00354605 prot_G00579 [chloroplast] + 0.00334461 prot_G00816 [chloroplast] + 0.00747528 prot_G01199 [chloroplast] + 0.0106338 prot_G01365 [chloroplast] + 0.0118793 prot_G01589 [chloroplast] + 0.0266649 prot_G01619 [chloroplast] + 0.0033811 prot_G01722 [chloroplast] + 0.0167511 prot_G01767 [chloroplast] + 0.0144323 prot_P56761 [chloroplast] + 0.00342562 prot_P56779 [chloroplast] + 0.00150243 prot_P56781 [chloroplast] + 0.0025454 prot_P56782 [chloroplast] + 0.00239724 prot_P56790 [chloroplast] + 0.00163125 prot_P60129 [chloroplast] + 0.00139477 prot_P61839 [chloroplast] + 0.00161446 prot_P62095 [chloroplast] + 0.00152104 prot_P62100 [chloroplast] + 0.00138054 prot_P62109 [chloroplast] + 0.00172321 prot_P62113 [chloroplast] -> O2, oxygen [chloroplast] + 4 H+, proton [thylakoidLumen] + 2 Plastoquinol-9 [chloroplast]
   Genes: ATTanz_1_CG10300 and ATTanz_1_CG10500 and ATTanz_1_CG11350 and ATTanz_1_CG11460 and ATTanz_1_1G15490 and ATTanz_1_1G42390 and ATTanz_1_1G59910 and ATTanz_1_1G70640 and ATTanz_1_2G14190 and ATTanz_1_2G29960 and ATTanz_1_3G30260 and ATTanz_1_4G14150 and ATTanz_1_5G66040 and AtCg00070 and AtCg00080 and AtCg00220 and AtCg00270 and AtCg00300 and AtCg00550 and AtCg00560 and AtCg00570 and AtCg00580 and AtCg00690 and AtCg00700
   KEGG R09503; MetaNetX MNXR112923

1710. photosystem II, EC 1.10.3.9
   2 H2O, water [chloroplast] + 4 H+, proton [chloroplast] + 4 Photon [chloroplast] + 2 Plastoquinone-9 [chloroplast] + 0.00847227 prot_G00024 [chloroplast] + 0.00585607 prot_G00137 [chloroplast] + 0.00852701 prot_G00232 [chloroplast] + 0.0043989 prot_G00284 [chloroplast] + 0.00411388 prot_G00503 [chloroplast] + 0.00354605 prot_G00579 [chloroplast] + 0.00334461 prot_G00816 [chloroplast] + 0.00747528 prot_G01199 [chloroplast] + 0.0106338 prot_G01365 [chloroplast] + 0.0266649 prot_G01619 [chloroplast] + 0.0033811 prot_G01684 [chloroplast] + 0.0118793 prot_G01706 [chloroplast] + 0.0167511 prot_G01767 [chloroplast] + 0.0144323 prot_P56761 [chloroplast] + 0.00342562 prot_P56779 [chloroplast] + 0.00150243 prot_P56781 [chloroplast] + 0.0025454 prot_P56782 [chloroplast] + 0.00239724 prot_P56790 [chloroplast] + 0.00163125 prot_P60129 [chloroplast] + 0.00139477 prot_P61839 [chloroplast] + 0.00161446 prot_P62095 [chloroplast] + 0.00152104 prot_P62100 [chloroplast] + 0.00138054 prot_P62109 [chloroplast] + 0.00172321 prot_P62113 [chloroplast] -> O2, oxygen [chloroplast] + 4 H+, proton [thylakoidLumen] + 2 Plastoquinol-9 [chloroplast]
   Genes: ATTanz_1_CG10190 and ATTanz_1_CG10500 and ATTanz_1_CG11350 and ATTanz_1_CG11570 and ATTanz_1_1G15490 and ATTanz_1_1G42390 and ATTanz_1_1G59910 and ATTanz_1_1G70640 and ATTanz_1_2G14190 and ATTanz_1_2G29960 and ATTanz_1_3G30260 and ATTanz_1_4G14150 and ATTanz_1_5G66040 and AtCg00070 and AtCg00080 and AtCg00220 and AtCg00270 and AtCg00300 and AtCg00550 and AtCg00560 and AtCg00570 and AtCg00580 and AtCg00690 and AtCg00700
   KEGG R09503; MetaNetX MNXR112923

1711. photosystem II, EC 1.10.3.9
   2 H2O, water [chloroplast] + 4 H+, proton [chloroplast] + 4 Photon [chloroplast] + 2 Plastoquinone-9 [chloroplast] + 0.00847227 prot_G00024 [chloroplast] + 0.00585607 prot_G00137 [chloroplast] + 0.00852701 prot_G00232 [chloroplast] + 0.0043989 prot_G00284 [chloroplast] + 0.00411388 prot_G00503 [chloroplast] + 0.00354605 prot_G00579 [chloroplast] + 0.00334461 prot_G00816 [chloroplast] + 0.00747528 prot_G01199 [chloroplast] + 0.0106338 prot_G01365 [chloroplast] + 0.0118793 prot_G01575 [chloroplast] + 0.0266649 prot_G01696 [chloroplast] + 0.0033811 prot_G01722 [chloroplast] + 0.0170967 prot_G01731 [chloroplast] + 0.0144323 prot_P56761 [chloroplast] + 0.00342562 prot_P56779 [chloroplast] + 0.00150243 prot_P56781 [chloroplast] + 0.0025454 prot_P56782 [chloroplast] + 0.00239724 prot_P56790 [chloroplast] + 0.00163125 prot_P60129 [chloroplast] + 0.00139477 prot_P61839 [chloroplast] + 0.00161446 prot_P62095 [chloroplast] + 0.00152104 prot_P62100 [chloroplast] + 0.00138054 prot_P62109 [chloroplast] + 0.00172321 prot_P62113 [chloroplast] -> O2, oxygen [chloroplast] + 4 H+, proton [thylakoidLumen] + 2 Plastoquinol-9 [chloroplast]
   Genes: ATTanz_1_CG10110 and ATTanz_1_CG10590 and ATTanz_1_CG11450 and ATTanz_1_CG11460 and ATTanz_1_1G15490 and ATTanz_1_1G42390 and ATTanz_1_1G59910 and ATTanz_1_1G70640 and ATTanz_1_2G14190 and ATTanz_1_2G29960 and ATTanz_1_3G30260 and ATTanz_1_4G14150 and ATTanz_1_5G66040 and AtCg00070 and AtCg00080 and AtCg00220 and AtCg00270 and AtCg00300 and AtCg00550 and AtCg00560 and AtCg00570 and AtCg00580 and AtCg00690 and AtCg00700
   KEGG R09503; MetaNetX MNXR112923

1712. photosystem II, EC 1.10.3.9
   2 H2O, water [chloroplast] + 4 H+, proton [chloroplast] + 4 Photon [chloroplast] + 2 Plastoquinone-9 [chloroplast] + 0.00847227 prot_G00024 [chloroplast] + 0.00585607 prot_G00137 [chloroplast] + 0.00852701 prot_G00232 [chloroplast] + 0.0043989 prot_G00284 [chloroplast] + 0.00411388 prot_G00503 [chloroplast] + 0.00354605 prot_G00579 [chloroplast] + 0.00334461 prot_G00816 [chloroplast] + 0.00747528 prot_G01199 [chloroplast] + 0.0106338 prot_G01365 [chloroplast] + 0.0106965 prot_G01588 [chloroplast] + 0.0170967 prot_G01731 [chloroplast] + 0.0033811 prot_G01765 [chloroplast] + 0.014829 prot_G01779 [chloroplast] + 0.0144323 prot_P56761 [chloroplast] + 0.00342562 prot_P56779 [chloroplast] + 0.00150243 prot_P56781 [chloroplast] + 0.0025454 prot_P56782 [chloroplast] + 0.00239724 prot_P56790 [chloroplast] + 0.00163125 prot_P60129 [chloroplast] + 0.00139477 prot_P61839 [chloroplast] + 0.00161446 prot_P62095 [chloroplast] + 0.00152104 prot_P62100 [chloroplast] + 0.00138054 prot_P62109 [chloroplast] + 0.00172321 prot_P62113 [chloroplast] -> O2, oxygen [chloroplast] + 4 H+, proton [thylakoidLumen] + 2 Plastoquinol-9 [chloroplast]
   Genes: ATTanz_1_CG10360 and ATTanz_1_CG10430 and ATTanz_1_CG11360 and ATTanz_1_CG11450 and ATTanz_1_1G15490 and ATTanz_1_1G42390 and ATTanz_1_1G59910 and ATTanz_1_1G70640 and ATTanz_1_2G14190 and ATTanz_1_2G29960 and ATTanz_1_3G30260 and ATTanz_1_4G14150 and ATTanz_1_5G66040 and AtCg00070 and AtCg00080 and AtCg00220 and AtCg00270 and AtCg00300 and AtCg00550 and AtCg00560 and AtCg00570 and AtCg00580 and AtCg00690 and AtCg00700
   KEGG R09503; MetaNetX MNXR112923

1713. photosystem II, EC 1.10.3.9
   2 H2O, water [chloroplast] + 4 H+, proton [chloroplast] + 4 Photon [chloroplast] + 2 Plastoquinone-9 [chloroplast] + 0.00847227 prot_G00024 [chloroplast] + 0.00585607 prot_G00137 [chloroplast] + 0.00852701 prot_G00232 [chloroplast] + 0.0043989 prot_G00284 [chloroplast] + 0.00411388 prot_G00503 [chloroplast] + 0.00354605 prot_G00579 [chloroplast] + 0.00334461 prot_G00816 [chloroplast] + 0.00721216 prot_G01079 [chloroplast] + 0.0106338 prot_G01365 [chloroplast] + 0.0033811 prot_G01568 [chloroplast] + 0.0266649 prot_G01619 [chloroplast] + 0.0170967 prot_G01673 [chloroplast] + 0.0118793 prot_G01761 [chloroplast] + 0.0144323 prot_P56761 [chloroplast] + 0.00342562 prot_P56779 [chloroplast] + 0.00150243 prot_P56781 [chloroplast] + 0.0025454 prot_P56782 [chloroplast] + 0.00239724 prot_P56790 [chloroplast] + 0.00163125 prot_P60129 [chloroplast] + 0.00139477 prot_P61839 [chloroplast] + 0.00161446 prot_P62095 [chloroplast] + 0.00152104 prot_P62100 [chloroplast] + 0.00138054 prot_P62109 [chloroplast] + 0.00172321 prot_P62113 [chloroplast] -> O2, oxygen [chloroplast] + 4 H+, proton [thylakoidLumen] + 2 Plastoquinol-9 [chloroplast]
   Genes: ATTanz_1_CG10500 and ATTanz_1_CG10940 and ATTanz_1_CG11250 and ATTanz_1_CG12230 and ATTanz_1_1G15490 and ATTanz_1_1G42390 and ATTanz_1_1G59910 and ATTanz_1_1G70640 and ATTanz_1_2G14190 and ATTanz_1_2G29960 and ATTanz_1_3G30260 and ATTanz_1_4G28350 and ATTanz_1_5G66040 and AtCg00070 and AtCg00080 and AtCg00220 and AtCg00270 and AtCg00300 and AtCg00550 and AtCg00560 and AtCg00570 and AtCg00580 and AtCg00690 and AtCg00700
   KEGG R09503; MetaNetX MNXR112923

1714. photosystem II, EC 1.10.3.9
   2 H2O, water [chloroplast] + 4 H+, proton [chloroplast] + 4 Photon [chloroplast] + 2 Plastoquinone-9 [chloroplast] + 0.00847227 prot_G00024 [chloroplast] + 0.00585607 prot_G00137 [chloroplast] + 0.00852701 prot_G00232 [chloroplast] + 0.0043989 prot_G00284 [chloroplast] + 0.00411388 prot_G00503 [chloroplast] + 0.00354605 prot_G00579 [chloroplast] + 0.00334461 prot_G00816 [chloroplast] + 0.00747528 prot_G01199 [chloroplast] + 0.0106338 prot_G01365 [chloroplast] + 0.0106965 prot_G01588 [chloroplast] + 0.0033811 prot_G01722 [chloroplast] + 0.0167511 prot_G01767 [chloroplast] + 0.014829 prot_G01779 [chloroplast] + 0.0144323 prot_P56761 [chloroplast] + 0.00342562 prot_P56779 [chloroplast] + 0.00150243 prot_P56781 [chloroplast] + 0.0025454 prot_P56782 [chloroplast] + 0.00239724 prot_P56790 [chloroplast] + 0.00163125 prot_P60129 [chloroplast] + 0.00139477 prot_P61839 [chloroplast] + 0.00161446 prot_P62095 [chloroplast] + 0.00152104 prot_P62100 [chloroplast] + 0.00138054 prot_P62109 [chloroplast] + 0.00172321 prot_P62113 [chloroplast] -> O2, oxygen [chloroplast] + 4 H+, proton [thylakoidLumen] + 2 Plastoquinol-9 [chloroplast]
   Genes: ATTanz_1_CG10360 and ATTanz_1_CG10430 and ATTanz_1_CG11350 and ATTanz_1_CG11460 and ATTanz_1_1G15490 and ATTanz_1_1G42390 and ATTanz_1_1G59910 and ATTanz_1_1G70640 and ATTanz_1_2G14190 and ATTanz_1_2G29960 and ATTanz_1_3G30260 and ATTanz_1_4G14150 and ATTanz_1_5G66040 and AtCg00070 and AtCg00080 and AtCg00220 and AtCg00270 and AtCg00300 and AtCg00550 and AtCg00560 and AtCg00570 and AtCg00580 and AtCg00690 and AtCg00700
   KEGG R09503; MetaNetX MNXR112923

1715. photosystem II, EC 1.10.3.9
   2 H2O, water [chloroplast] + 4 H+, proton [chloroplast] + 4 Photon [chloroplast] + 2 Plastoquinone-9 [chloroplast] + 0.00847227 prot_G00024 [chloroplast] + 0.00585607 prot_G00137 [chloroplast] + 0.00852701 prot_G00232 [chloroplast] + 0.0043989 prot_G00284 [chloroplast] + 0.00411388 prot_G00503 [chloroplast] + 0.00354605 prot_G00579 [chloroplast] + 0.00334461 prot_G00816 [chloroplast] + 0.00747528 prot_G01199 [chloroplast] + 0.0106338 prot_G01365 [chloroplast] + 0.0118793 prot_G01589 [chloroplast] + 0.0266649 prot_G01696 [chloroplast] + 0.0033811 prot_G01765 [chloroplast] + 0.0167511 prot_G01767 [chloroplast] + 0.0144323 prot_P56761 [chloroplast] + 0.00342562 prot_P56779 [chloroplast] + 0.00150243 prot_P56781 [chloroplast] + 0.0025454 prot_P56782 [chloroplast] + 0.00239724 prot_P56790 [chloroplast] + 0.00163125 prot_P60129 [chloroplast] + 0.00139477 prot_P61839 [chloroplast] + 0.00161446 prot_P62095 [chloroplast] + 0.00152104 prot_P62100 [chloroplast] + 0.00138054 prot_P62109 [chloroplast] + 0.00172321 prot_P62113 [chloroplast] -> O2, oxygen [chloroplast] + 4 H+, proton [thylakoidLumen] + 2 Plastoquinol-9 [chloroplast]
   Genes: ATTanz_1_CG10300 and ATTanz_1_CG10590 and ATTanz_1_CG11350 and ATTanz_1_CG11360 and ATTanz_1_1G15490 and ATTanz_1_1G42390 and ATTanz_1_1G59910 and ATTanz_1_1G70640 and ATTanz_1_2G14190 and ATTanz_1_2G29960 and ATTanz_1_3G30260 and ATTanz_1_4G14150 and ATTanz_1_5G66040 and AtCg00070 and AtCg00080 and AtCg00220 and AtCg00270 and AtCg00300 and AtCg00550 and AtCg00560 and AtCg00570 and AtCg00580 and AtCg00690 and AtCg00700
   KEGG R09503; MetaNetX MNXR112923

1716. photosystem II, EC 1.10.3.9
   2 H2O, water [chloroplast] + 4 H+, proton [chloroplast] + 4 Photon [chloroplast] + 2 Plastoquinone-9 [chloroplast] + 0.00847227 prot_G00024 [chloroplast] + 0.00585607 prot_G00137 [chloroplast] + 0.00852701 prot_G00232 [chloroplast] + 0.0043989 prot_G00284 [chloroplast] + 0.00411388 prot_G00503 [chloroplast] + 0.00354605 prot_G00579 [chloroplast] + 0.00334461 prot_G00816 [chloroplast] + 0.00747528 prot_G01199 [chloroplast] + 0.0106338 prot_G01365 [chloroplast] + 0.0118793 prot_G01589 [chloroplast] + 0.0033811 prot_G01664 [chloroplast] + 0.0266649 prot_G01696 [chloroplast] + 0.0170967 prot_G01731 [chloroplast] + 0.0144323 prot_P56761 [chloroplast] + 0.00342562 prot_P56779 [chloroplast] + 0.00150243 prot_P56781 [chloroplast] + 0.0025454 prot_P56782 [chloroplast] + 0.00239724 prot_P56790 [chloroplast] + 0.00163125 prot_P60129 [chloroplast] + 0.00139477 prot_P61839 [chloroplast] + 0.00161446 prot_P62095 [chloroplast] + 0.00152104 prot_P62100 [chloroplast] + 0.00138054 prot_P62109 [chloroplast] + 0.00172321 prot_P62113 [chloroplast] -> O2, oxygen [chloroplast] + 4 H+, proton [thylakoidLumen] + 2 Plastoquinol-9 [chloroplast]
   Genes: ATTanz_1_CG10300 and ATTanz_1_CG10590 and ATTanz_1_CG11260 and ATTanz_1_CG11450 and ATTanz_1_1G15490 and ATTanz_1_1G42390 and ATTanz_1_1G59910 and ATTanz_1_1G70640 and ATTanz_1_2G14190 and ATTanz_1_2G29960 and ATTanz_1_3G30260 and ATTanz_1_4G14150 and ATTanz_1_5G66040 and AtCg00070 and AtCg00080 and AtCg00220 and AtCg00270 and AtCg00300 and AtCg00550 and AtCg00560 and AtCg00570 and AtCg00580 and AtCg00690 and AtCg00700
   KEGG R09503; MetaNetX MNXR112923

1717. photosystem II, EC 1.10.3.9
   2 H2O, water [chloroplast] + 4 H+, proton [chloroplast] + 4 Photon [chloroplast] + 2 Plastoquinone-9 [chloroplast] + 0.00847227 prot_G00024 [chloroplast] + 0.00585607 prot_G00137 [chloroplast] + 0.00852701 prot_G00232 [chloroplast] + 0.0043989 prot_G00284 [chloroplast] + 0.00411388 prot_G00503 [chloroplast] + 0.00354605 prot_G00579 [chloroplast] + 0.00334461 prot_G00816 [chloroplast] + 0.00747528 prot_G01199 [chloroplast] + 0.0106338 prot_G01365 [chloroplast] + 0.0118793 prot_G01589 [chloroplast] + 0.0170967 prot_G01673 [chloroplast] + 0.0266649 prot_G01696 [chloroplast] + 0.0033811 prot_G01722 [chloroplast] + 0.0144323 prot_P56761 [chloroplast] + 0.00342562 prot_P56779 [chloroplast] + 0.00150243 prot_P56781 [chloroplast] + 0.0025454 prot_P56782 [chloroplast] + 0.00239724 prot_P56790 [chloroplast] + 0.00163125 prot_P60129 [chloroplast] + 0.00139477 prot_P61839 [chloroplast] + 0.00161446 prot_P62095 [chloroplast] + 0.00152104 prot_P62100 [chloroplast] + 0.00138054 prot_P62109 [chloroplast] + 0.00172321 prot_P62113 [chloroplast] -> O2, oxygen [chloroplast] + 4 H+, proton [thylakoidLumen] + 2 Plastoquinol-9 [chloroplast]
   Genes: ATTanz_1_CG10300 and ATTanz_1_CG10590 and ATTanz_1_CG11250 and ATTanz_1_CG11460 and ATTanz_1_1G15490 and ATTanz_1_1G42390 and ATTanz_1_1G59910 and ATTanz_1_1G70640 and ATTanz_1_2G14190 and ATTanz_1_2G29960 and ATTanz_1_3G30260 and ATTanz_1_4G14150 and ATTanz_1_5G66040 and AtCg00070 and AtCg00080 and AtCg00220 and AtCg00270 and AtCg00300 and AtCg00550 and AtCg00560 and AtCg00570 and AtCg00580 and AtCg00690 and AtCg00700
   KEGG R09503; MetaNetX MNXR112923

1718. photosystem II, EC 1.10.3.9
   2 H2O, water [chloroplast] + 4 H+, proton [chloroplast] + 4 Photon [chloroplast] + 2 Plastoquinone-9 [chloroplast] + 0.00847227 prot_G00024 [chloroplast] + 0.00585607 prot_G00137 [chloroplast] + 0.00852701 prot_G00232 [chloroplast] + 0.0043989 prot_G00284 [chloroplast] + 0.00411388 prot_G00503 [chloroplast] + 0.00354605 prot_G00579 [chloroplast] + 0.00334461 prot_G00816 [chloroplast] + 0.00747528 prot_G01199 [chloroplast] + 0.0106338 prot_G01365 [chloroplast] + 0.0170967 prot_G01673 [chloroplast] + 0.0033811 prot_G01684 [chloroplast] + 0.0266649 prot_G01696 [chloroplast] + 0.0118793 prot_G01706 [chloroplast] + 0.0144323 prot_P56761 [chloroplast] + 0.00342562 prot_P56779 [chloroplast] + 0.00150243 prot_P56781 [chloroplast] + 0.0025454 prot_P56782 [chloroplast] + 0.00239724 prot_P56790 [chloroplast] + 0.00163125 prot_P60129 [chloroplast] + 0.00139477 prot_P61839 [chloroplast] + 0.00161446 prot_P62095 [chloroplast] + 0.00152104 prot_P62100 [chloroplast] + 0.00138054 prot_P62109 [chloroplast] + 0.00172321 prot_P62113 [chloroplast] -> O2, oxygen [chloroplast] + 4 H+, proton [thylakoidLumen] + 2 Plastoquinol-9 [chloroplast]
   Genes: ATTanz_1_CG10190 and ATTanz_1_CG10590 and ATTanz_1_CG11250 and ATTanz_1_CG11570 and ATTanz_1_1G15490 and ATTanz_1_1G42390 and ATTanz_1_1G59910 and ATTanz_1_1G70640 and ATTanz_1_2G14190 and ATTanz_1_2G29960 and ATTanz_1_3G30260 and ATTanz_1_4G14150 and ATTanz_1_5G66040 and AtCg00070 and AtCg00080 and AtCg00220 and AtCg00270 and AtCg00300 and AtCg00550 and AtCg00560 and AtCg00570 and AtCg00580 and AtCg00690 and AtCg00700
   KEGG R09503; MetaNetX MNXR112923

1719. photosystem II, EC 1.10.3.9
   2 H2O, water [chloroplast] + 4 H+, proton [chloroplast] + 4 Photon [chloroplast] + 2 Plastoquinone-9 [chloroplast] + 0.00847227 prot_G00024 [chloroplast] + 0.00585607 prot_G00137 [chloroplast] + 0.00852701 prot_G00232 [chloroplast] + 0.0043989 prot_G00284 [chloroplast] + 0.00411388 prot_G00503 [chloroplast] + 0.00354605 prot_G00579 [chloroplast] + 0.00334461 prot_G00816 [chloroplast] + 0.00747528 prot_G01199 [chloroplast] + 0.0106338 prot_G01365 [chloroplast] + 0.0266649 prot_G01619 [chloroplast] + 0.0118793 prot_G01706 [chloroplast] + 0.0033811 prot_G01722 [chloroplast] + 0.0170967 prot_G01731 [chloroplast] + 0.0144323 prot_P56761 [chloroplast] + 0.00342562 prot_P56779 [chloroplast] + 0.00150243 prot_P56781 [chloroplast] + 0.0025454 prot_P56782 [chloroplast] + 0.00239724 prot_P56790 [chloroplast] + 0.00163125 prot_P60129 [chloroplast] + 0.00139477 prot_P61839 [chloroplast] + 0.00161446 prot_P62095 [chloroplast] + 0.00152104 prot_P62100 [chloroplast] + 0.00138054 prot_P62109 [chloroplast] + 0.00172321 prot_P62113 [chloroplast] -> O2, oxygen [chloroplast] + 4 H+, proton [thylakoidLumen] + 2 Plastoquinol-9 [chloroplast]
   Genes: ATTanz_1_CG10190 and ATTanz_1_CG10500 and ATTanz_1_CG11450 and ATTanz_1_CG11460 and ATTanz_1_1G15490 and ATTanz_1_1G42390 and ATTanz_1_1G59910 and ATTanz_1_1G70640 and ATTanz_1_2G14190 and ATTanz_1_2G29960 and ATTanz_1_3G30260 and ATTanz_1_4G14150 and ATTanz_1_5G66040 and AtCg00070 and AtCg00080 and AtCg00220 and AtCg00270 and AtCg00300 and AtCg00550 and AtCg00560 and AtCg00570 and AtCg00580 and AtCg00690 and AtCg00700
   KEGG R09503; MetaNetX MNXR112923

Subsystem: Lightreactions